Pyruvate metabolism I: anaplerotic reactions, PEP in Staphylococcus aureus subsp. aureus N315
Subsystem of Staphylococcus_aureus_subsp._aureus_N315_SEED_model (yw595/SEED), a genome-scale metabolic model of Staphylococcus aureus subsp. aureus N315. It holds 4 reactions and 4 genes.

1. (S)-Malate:NADP+ oxidoreductase(oxaloacetate-decarboxylating), EC 1.1.1.39
   NADP + L-Malate → NADPH + CO2 + Pyruvate  (cytosol)
   Genes: peg.1574

2. Pyruvate:carbon-dioxide ligase (ADP-forming), EC 6.4.1.1
   ATP + Pyruvate + H2CO3 ⇌ ADP + Phosphate + Oxaloacetate + H+  (cytosol)
   Genes: peg.994

3. ATP:oxaloacetate carboxy-lyase (transphosphorylating), EC 4.1.1.49
   ATP + Oxaloacetate + H+ → ADP + CO2 + Phosphoenolpyruvate  (cytosol)
   Genes: peg.1660

4. ATP:pyruvate O2-phosphotransferase, EC 2.7.1.40
   ATP + Pyruvate ⇌ ADP + Phosphoenolpyruvate  (cytosol)
   Genes: peg.1570

Genes: peg.994, peg.1574, peg.1570, peg.1660